Biosynthesis of vancomycin group antibiotics - Streptomyces sp. N50
KEGG pathway strk01055
Organism: Streptomyces sp. N50 (Prokaryotes > Bacteria > Actinomycetota > Streptomyces)
Projected from a reference pathway through KEGG orthologs, so not all of it need apply to this organism.
Only part of this genome's gene assignments is listed here.
Class: Metabolism > Metabolism of terpenoids and polyketides

Reactions
  Malonyl-CoA => 3,5-Dihydroxyphenylacetyl-CoA. 4 Malonyl-CoA <=> 3,5-Dihydroxyphenylacetyl-CoA + 3 CoA + 4 CO2 + H2O (R06625, EC 2.3.1.246). Catalysed by 3,5-dihydroxyphenylacetyl-CoA synthase: dpgA (R2B38_03275).
